AGORA2 Escherichia coli 88 1042: Cholesterol metabolism
Organism: Escherichia coli 88 1042
5 reactions and 6 genes.

- Dimethylallyl diphosphate + Isopentenyl diphosphate => Geranyl diphosphate + Diphosphate in the cytosol. Dimethylallyltranstransferase (EC 2.5.1.1), encoded by unknown genes and (EC881042_RS05710 or WP_001047341.1) and (WP_000347215.1 or EC881042_RS21805). Rhea 22411; KEGG R01658; MetaNetX MNXR97512.
- Geranyl diphosphate + Isopentenyl diphosphate => Farnesyl diphosphate + Diphosphate in the cytosol. Geranyltranstransferase (EC 2.5.1.10), encoded by unknown genes and (WP_000347215.1 or EC881042_RS21805) and (WP_001047341.1 or EC881042_RS05710)) or (EC881042_RS21805 or WP_000347215.1). Rhea 19364; KEGG R02003; MetaNetX MNXR99634.
- Farnesyl diphosphate + Isopentenyl diphosphate => 2-trans,6-trans,10-trans-geranylgeranyl diphosphate(3-) + Diphosphate in the cytosol. Farnesyltranstransferase (EC 2.5.1.29), encoded by WP_001047341.1 or EC881042_RS05710. MetaNetX MNXR55435.
- Farnesyl diphosphate + Isopentenyl diphosphate => Diphosphate + trans,trans,cis-Geranylgeranyl diphosphate in the cytosol. Farnesyltranstransferase (Trans, Trans, Cis-Geranylgeranyl Diphosphate-Generating) (EC 2.5.1.-), encoded by EC881042_RS23225. MetaNetX MNXR99666.
- H+ + NADH + O2 + squalene => (S)-2,3-epoxysqualene + H2O + NAD+ in the cytosol. Squalene epoxidase (nad[c]), encoded by WP_000649830.1. MetaNetX MNXR4898.